AGORA2 Actinobacillus pleuropneumoniae S8: Thiamine metabolism
Organism: Actinobacillus pleuropneumoniae S8
9 reactions and 14 genes.

1. phosphomethylpyrimidine kinase (PMPK), EC 2.7.4.7
   4-Amino-2-methyl-5-phosphomethylpyrimidine + ATP → 2-Methyl-4-amino-5-hydroxymethylpyrimidine diphosphate + ADP  (cytosol)
   Genes: 1224142.3.833_18.peg
   MetaNetX MNXR69768

2. thiamine-phosphate diphosphorylase (TMPPP), EC 2.5.1.3
   2-Methyl-4-amino-5-hydroxymethylpyrimidine diphosphate + 4-Methyl-5-(2-phosphoethyl)-thiazole + proton → Diphosphate + Thiamin monophosphate  (cytosol)
   Genes: B838_RS0104245
   MetaNetX MNXR55960

3. thiamine-phosphate kinase (TMPK), EC 2.7.4.16
   ATP + Thiamin monophosphate → ADP + Thiamine diphosphate  (cytosol)
   Genes: B838_RS0103645 or WP_012478303.1

4. Thiamine-phosphate diphosphorylase (TMPPP_1)
   2-Methyl-4-amino-5-hydroxymethylpyrimidine diphosphate + 4-Methyl-5-[2-(phosphonooxy)ethyl]-1,3-thiazole-2-carboxylate + 2 proton ⇌ Carbon dioxide + Diphosphate + Thiamin monophosphate  (cytosol)
   Genes: 1224142.3.834_5.peg

5. tRNA uracil 4-sulfurtransferase (THII)
   Adenylyl-[ThiS protein] + S-sulfanylcysteine-[IscS protein] + Nicotinamide adenine dinucleotide phosphate - reduced ⇌ AMP + HS-[IscS protein] + Nicotinamide adenine dinucleotide phosphate + Thiocarboxy-[ThiS protein]  (cytosol)
   Genes: 1224142.3.1112_21.peg

6. Thiazole synthase (DXYTST)
   1-deoxy-D-xylulose 5-phosphate + Iminoglycine + Thiocarboxy-[ThiS protein] ⇌ 2-[(2R,5Z)-2-Carboxy-4-methylthiazol-5(2H)-ylidene]ethyl phosphate + 2 Water + proton + [ThiS protein]  (cytosol)
   Genes: 1224142.3.826.peg or 1224142.3.827.peg

7. thiazole phosphate synthesis (THZPSN)
   ATP + L-cysteine + 1-deoxy-D-xylulose 5-phosphate + L-tyrosine → 4-Hydroxy-benzyl alcohol + 4-Methyl-5-(2-phosphoethyl)-thiazole + L-alanine + AMP + Carbon dioxide + Water + proton + Diphosphate  (cytosol)
   Genes: B838_RS0104210 and WP_005617611.1 and unknown genes and B838_RS0104205
   MetaNetX MNXR69971

8. thiamine kinase (TMK), EC 2.7.1.89
   ATP + Thiamin → ADP + proton + Thiamin monophosphate  (cytosol)
   Genes: B838_RS0104040

9. thiaminase (TMN), EC 3.5.99.2
   Water + Thiamin → 4-Amino-5-hydroxymethyl-2-methylpyrimidine + 4-Methyl-5-(2-hydroxyethyl)-thiazole + proton  (cytosol)
   Genes: B838_RS0107270 or nagB
   MetaNetX MNXR5106